Retinol metabolism in Homo sapiens
Subsystem of Generic genome-scale metabolic model of Homo sapiens (QuantitativeBiology/ai-hackathon-humangem), a genome-scale metabolic model of Homo sapiens. It holds 94 reactions and 122 genes.

reaction | equation | compartment | EC | gene rule | PMID
MAR06632: retinol: NADP+ oxidoreductase | NADP+ + retinol → H+ + NADPH + retinal | endoplasmic reticulum | 1.1.1.300 | RDH11 or DHRS9 or RDH8 or RDH10 or RDH12 or DHRS3 | -
MAR06647: retinal:NAD+ oxidoreductase | H2O + NAD+ + retinal → 2 H+ + NADH + retinoate | endoplasmic reticulum | 1.2.1.36 | ALDH1A2 or ALDH1A1 | -
MAR06658: unspecific monooxygenase (retinoate) | H+ + NADPH + O2 + retinoate → 18-hydroxy-all-trans-retinoate + H2O + NADP+ | endoplasmic reticulum | 1.14.14.1 | CYP3A43 or CYP2D6 or CYP3A5 or CYP2C18 or CYP2E1 or CYP2J2 or CYP1B1 or CYP2C9 or CYP2C8 or CYP1A1 or CYP1A2 or CYP4B1 or CYP2U1 or CYP3A4 or CYP3A7 or CYP2C19 or CYP2S1 or CYP4F11 or CYP4Z1 or CYP4F12 or CYP4F8 or CYP2B6 or CYP2F1 or CYP2A13 or CYP2A7 or CYP2A6 | 12091498, 10823918
MAR06660: 9-cis-retinoate to retinoate conversion | 9-cis-retinoate ⇌ retinoate | endoplasmic reticulum | - | - | 9647871
MAR06662: 13-cis-retinoate to retinoate conversion | 13-cis-retinoate ⇌ retinoate | endoplasmic reticulum | - | - | 9647871
MAR06674: retinal dehydrogenase (13-cis-retinal) | 13-cis-retinal + H2O + NAD+ ⇌ 2 H+ + NADH + retinoate | endoplasmic reticulum | 1.2.1.36 | ALDH1A2 or ALDH1A1 | 10559215
MAR06701: cytochrome P450 (retinoate) | H+ + NADPH + O2 + retinoate → 4-hydroxy-all-trans-retinoate + H2O + NADP+ | endoplasmic reticulum | 1.14.-.- | CYP26A1 or CYP26C1 | 14532297
MAR06703: cytochrome P450 (4-hydroxy-all-trans-retinoate) | 4-hydroxy-all-trans-retinoate + H+ + NADPH + O2 → 4-oxo-all-trans-retinoate + 2 H2O + NADP+ | endoplasmic reticulum | 1.14.-.- | CYP26B1 or CYP26C1 | 14532297
MAR06705: glucuronosyltransferase (4-hydroxy-all-trans-retinoate) | 4-hydroxy-all-trans-retinoate + UDP-glucuronate → H+ + rac-4-hydroxy-4-O-(beta-D-glucuronide)-all-trans-retinoate + UDP | endoplasmic reticulum | 2.4.1.17 | UGT2B10 or UGT2A3 or UGT2B28 or UGT3A1 or UGT2B4 or UGT1A6 or UGT3A2 or UGT2B7 or UGT2A1 or UGT2B15 or UGT2B17 or UGT2B11 or UGT1A5 or UGT1A9 or UGT1A1 or UGT1A8 or UGT1A10 or UGT1A3 or UGT1A7 or UGT1A4 | -
MAR08713: glucuronosyltransferase (retinoate) | retinoate + UDP-glucuronate → retinoyl-glucuronide + UDP | endoplasmic reticulum | 2.4.1.17 | UGT1A1 or UGT1A8 or UGT1A10 | -
MAR06649: cytochrome P450 (retinal) | H+ + NADPH + O2 + retinal → 4-OH-retinal + H2O + NADP+ | endoplasmic reticulum | 1.14.14.1 | CYP1A2 | 9647871
MAR06650: retinol binding protein (retinal) | retinal → 9-cis-retinal | endoplasmic reticulum | - | RBP2 or RBP1 | 9647871
MAR06652: retinal dehydrogenase (9-cis-retinal) | 9-cis-retinal + H2O + NAD+ ⇌ 9-cis-retinoate + 2 H+ + NADH | endoplasmic reticulum | 1.2.1.36 | ALDH1A2 or ALDH1A1 | 11007799, 11279029, 10559215
MAR06665: cytochrome P450 (9-cis-retinoate) | 9-cis-retinoate + H+ + NADPH + O2 → H2O + NADP+ + 4-hydroxy-9-cis-retinoate | endoplasmic reticulum | 1.14.-.- | CYP2C9 or CYP2C8 or CYP3A4 or CYP3A7 or CYP26A1 or CYP26C1 | 11911845, 29476041, 14532297
MAR20200: cytochrome P450 (4-hydroxy-9-cis-retinoate) | H+ + NADPH + O2 + 4-hydroxy-9-cis-retinoate → 4-oxo-9-cis-retinoate + 2 H2O + NADP+ | endoplasmic reticulum | 1.14.-.- | CYP2C9 or CYP2C8 or CYP3A4 or CYP26C1 | 11911845, 14532297
MAR06669: glucuronosyltransferase (4-oxo-9-cis-retinoate) | 4-oxo-9-cis-retinoate + UDP-glucuronate → 4-oxo-9-cis-retinoyl-beta-glucuronide + UDP | endoplasmic reticulum | 2.4.1.17 | UGT2B10 or UGT2A3 or UGT2B28 or UGT3A1 or UGT2B4 or UGT1A6 or UGT3A2 or UGT2B7 or UGT2A1 or UGT2B15 or UGT2B17 or UGT2B11 or UGT1A5 or UGT1A9 or UGT1A1 or UGT1A8 or UGT1A10 or UGT1A3 or UGT1A7 or UGT1A4 | 8295481
MAR06667: glucuronosyltransferase (9-cis-retinoate) | 9-cis-retinoate + UDP-glucuronate → 9-cis-retinoyl-beta-D-glucuronide + UDP | endoplasmic reticulum | 2.4.1.17 | UGT2B10 or UGT2A3 or UGT2B28 or UGT3A1 or UGT2B4 or UGT1A6 or UGT3A2 or UGT2B7 or UGT2A1 or UGT2B15 or UGT2B17 or UGT2B11 or UGT1A5 or UGT1A9 or UGT1A1 or UGT1A8 or UGT1A10 or UGT1A3 or UGT1A7 or UGT1A4 | 8295481
MAR06654: cytochrome P450 (9-cis-retinal) | 9-cis-retinal + H+ + NADPH + O2 → 4-OH-9-cis-retinal + H2O + NADP+ | endoplasmic reticulum | 1.14.14.1 | CYP1A2 | 9647871
MAR06656: cytochrome P450 (4-OH-9-cis-retinal) | 4-OH-9-cis-retinal + H+ + NADPH + O2 → 4-oxo-9-cis-retinal + 2 H2O + NADP+ | endoplasmic reticulum | 1.14.14.1 | CYP1A2 | -
MAR06673: 13-cis-retinal to retinal conversion | 13-cis-retinal ⇌ retinal | endoplasmic reticulum | - | - | 9647871
MAR06633: retinol:NAD+ oxidoreductase | NAD+ + retinol → H+ + NADH + retinal | endoplasmic reticulum | 1.1.1.1, 1.1.1.105 | HSD17B6 or RDH5 or SDR16C5 or ADH6 or ADH1A or ADH7 or ADH1B or ADH5 or ADH4 or ADH1C | -
MAR06642: cytochrome P450 (retinol) | H+ + NADPH + O2 + retinol → 4-hydroxyvitamin A1 + H2O + NADP+ | endoplasmic reticulum | 1.14.-.- | CYP26B1 | 9581846
MAR06644: 9-cis-retinol:NAD+ oxidoreductase | 9-cis-retinal + H+ + NADH ⇌ 9-cis-retinol + NAD+ | cytosol | 1.1.1.105 | HSD17B6 or RDH5 or RDH16 or RLBP1 or DHRS4 or DHRS4L2 or ADH4 or RBP3 | -
MAR06653: cytochrome P450 (9-cis-retinal) | 9-cis-retinal + H+ + NADPH + O2 → 4-OH-9-cis-retinal + H2O + NADP+ | cytosol | 1.14.14.1 | CYP1A2 | 9647871
MAR06655: cytochrome P450 (4-OH-9-cis-retinal) | 4-OH-9-cis-retinal + H+ + NADPH + O2 → 4-oxo-9-cis-retinal + 2 H2O + NADP+ | cytosol | 1.14.14.1 | CYP1A2 | -
MAR06663: 9,13-cis-retinoate to 9-cis-retinoate conversion | 9,13-cis-retinoate ⇌ 9-cis-retinoate | cytosol | 5.-.-.- | - | 9380738
MAR06659: 9-cis-retinoate to retinoate conversion | 9-cis-retinoate ⇌ retinoate | cytosol | - | - | 9647871
MAR06657: unspecific monooxygenase (retinoate) | H+ + NADPH + O2 + retinoate → 18-hydroxy-all-trans-retinoate + H2O + NADP+ | cytosol | 1.14.14.1 | CYP3A43 or CYP2D6 or CYP3A5 or CYP2C18 or CYP2E1 or CYP2J2 or CYP1B1 or CYP2C9 or CYP2C8 or CYP1A1 or CYP1A2 or CYP4B1 or CYP3A4 or CYP3A7 or CYP2C19 or CYP2S1 or CYP4F11 or CYP4Z1 or CYP4F12 or CYP4F8 or CYP2B6 or CYP2F1 or CYP2A13 or CYP2A7 or CYP2A6 | 12091498, 10823918
MAR06661: 13-cis-retinoate to retinoate conversion | 13-cis-retinoate ⇌ retinoate | cytosol | - | - | 9647871
MAR06700: cytochrome P450 (retinoate) | H+ + NADPH + O2 + retinoate → 4-hydroxy-all-trans-retinoate + H2O + NADP+ | cytosol | 1.14.-.- | CYP26A1 or CYP2C9 or CYP2C8 or CYP26C1 | 22020119, 11093772, 10484078, 14532297
MAR06702: cytochrome P450 (4-hydroxy-all-trans-retinoate) | 4-hydroxy-all-trans-retinoate + H+ + NADPH + O2 → 4-oxo-all-trans-retinoate + 2 H2O + NADP+ | cytosol | 1.14.-.- | CYP26B1 or CYP26C1 | 14532297
MAR08704: 4-oxo-13-cis-retinoate to 4-oxo-all-trans-retinoate conversion | 4-oxo-13-cis-retinoate ⇌ 4-oxo-all-trans-retinoate | cytosol | - | - | 1599515, 6120808
MAR06704: glucuronosyltransferase (4-hydroxy-all-trans-retinoate) | 4-hydroxy-all-trans-retinoate + UDP-glucuronate → H+ + rac-4-hydroxy-4-O-(beta-D-glucuronide)-all-trans-retinoate + UDP | cytosol | 2.4.1.17 | UGT2B10 or UGT2A3 or UGT2B28 or UGT3A1 or UGT2B4 or UGT1A6 or UGT3A2 or UGT2B7 or UGT2A1 or UGT2B15 or UGT2B17 or UGT2B11 or UGT1A5 or UGT1A9 or UGT1A1 or UGT1A8 or UGT1A10 or UGT1A3 or UGT1A7 or UGT1A4 | -
MAR08698: retinoate reduction | 2 H+ + NADPH + retinoate ⇌ H2O + NADP+ + retinal | cytosol | - | - | -
MAR06646: retinal:NAD+ oxidoreductase | H2O + NAD+ + retinal → 2 H+ + NADH + retinoate | cytosol | 1.2.1.36 | ALDH1A2 or ALDH1A1 or ALDH1A3 | -
MAR08712: retinoate activation | ATP + CoA + retinoate → AMP + PPi + retinoyl-CoA | cytosol | - | - | -
MAR06648: cytochrome P450 (retinal) | H+ + NADPH + O2 + retinal → 4-OH-retinal + H2O + NADP+ | cytosol | 1.14.14.1 | CYP1A2 | 9647871
MAR06651: all-trans-Retinal 11-cis-trans-isomerase | retinal → 11-cis-retinal | cytosol | - | RBP2 or RBP1 | -
MAR06638: 11-cis-retinol:NAD+ oxidoreductase | 11-cis-retinal + H+ + NADH ⇌ 11-cis-retinol + NAD+ | cytosol | 1.1.1.105 | HSD17B6 or RDH5 or RDH16 or RLBP1 or DHRS4 or DHRS4L2 or RBP3 | -
MAR06639: phosphatidylcholine:retinol O-acyltransferase | 11-cis-retinol + PC-LD pool → 1-lysolecithin pool + retinyl-ester | cytosol | 2.3.1.135, 2.3.1.75 | DGAT2 or RBP2 or RBP1 or LRAT or AWAT2 or DGAT1 or AWAT1 | -
MAR06636: carboxylesterase (retinyl-ester) | H2O + retinyl-ester → H+ + retinol + fatty acid pool | cytosol | 3.1.1.1, 3.1.1.3 | PNPLA4 or LIPE or PNPLA3 or LIPG or AADAC or DAGLA or RBP4 or CES5A or DAGLB or LIPC or CEL or CES3 or CES2 or PNLIP or PNPLA2 or LIPF or PNLIPRP1 or CES1 or PNLIPRP3 or PNLIPRP2 | -
MAR06630: retinol: NADP+ oxidoreductase | NADP+ + retinol → H+ + NADPH + retinal | cytosol | 1.1.1.300 | RDH11 or DHRS9 or RDH8 or RDH10 or RDH12 or DHRS3 | -
MAR06672: 13-cis-retinal to retinal conversion | 13-cis-retinal ⇌ retinal | cytosol | - | - | 9647871
MAR06690: APE hydrolysis | APE + H+ + H2O ⇌ PE-LD pool + retinal | cytosol | - | - | -
MAR06691: A2PE-H2 hydrolysis | A2PE-H2 + H2O ⇌ APE + H+ + retinal | cytosol | - | - | -
MAR08702: 9-cis-retinal to retinal conversion | 9-cis-retinal ⇌ retinal | cytosol | - | - | -
MAR06631: retinol:NAD+ oxidoreductase | NAD+ + retinol → H+ + NADH + retinal | cytosol | 1.1.1.1, 1.1.1.105 | HSD17B6 or RDH5 or SDR16C5 or ADH6 or ADH1A or ADH7 or ADH1B or ADH5 or ADH4 or ADH1C | -
MAR06634: cytochrome P450 (retinol) | NADPH + O2 + retinol → 4-oxoretinol + H+ + H2O + NADP+ | cytosol | 1.14.-.- | CYP26A1 | -
MAR06635: phosphatidylcholine:retinol O-acyltransferase | PC-LD pool + retinol → 1-lysolecithin pool + retinyl-ester | cytosol | 2.3.1.135, 2.3.1.75 | DGAT2 or RBP2 or RBP1 or LRAT or AWAT2 or DGAT1 | -
MAR06637: all-trans-retinyl ester acylhydrolase, 11-cis-retinol forming | H2O + retinyl-ester → 11-cis-retinol + H+ + fatty acid pool | cytosol | 3.1.1.64 | RPE65 | -
MAR06671: Palmitoyl-CoA:retinol O-acyltransferase | 11-cis-retinol + palmitoyl-CoA ⇌ 11-cis-retinyl-palmitate + CoA | cytosol | 2.3.1.75, 2.3.1.76, 2.3.1.135 | DGAT2 or LRAT or AWAT2 or DGAT1 or AWAT1 | -
MAR08709: 11-cis-retinol: NADP+ oxidoreductase | 11-cis-retinal + H+ + NADPH ⇌ 11-cis-retinol + NADP+ | cytosol | 1.1.1.105 | HSD17B6 or RDH5 or RDH16 or RLBP1 or DHRS4 or DHRS4L2 or RBP3 | -
MAR08711: all-trans-Retinol 11-cis-trans-isomerase | 11-cis-retinol ⇌ retinol | cytosol | - | - | -
MAR06640: scavenger receptor class F (retinol) | retinol → anhydroretinol + H2O | cytosol | 4.2.1.- | SCARF2 | 9581846
MAR06641: cytochrome P450 (retinol) | H+ + NADPH + O2 + retinol → 4-hydroxyvitamin A1 + H2O + NADP+ | cytosol | 1.14.-.- | CYP26B1 | 9581846
MAR06643: retinol binding protein (retinol) | retinol → 9-cis-retinol | cytosol | - | RBP2 or RBP1 | -
MAR06645: retinol binding protein (retinol) | retinol → 13-cis-retinol | cytosol | - | RBP2 or RBP1 | -
MAR08710: retinol dehydrogenase (13-cis-retinal) | 13-cis-retinal + H+ + NADH ⇌ 13-cis-retinol + NAD+ | cytosol | 1.1.1.315 | RDH5 | -
MAR06664: cytochrome P450 (9-cis-retinoate) | 9-cis-retinoate + H+ + NADPH + O2 → H2O + NADP+ + 4-hydroxy-9-cis-retinoate | cytosol | 1.14.-.- | CYP2C9 or CYP2C8 or CYP3A4 or CYP3A7 or CYP26A1 or CYP26C1 | 11911845, 29476041, 14532297
MAR20199: cytochrome P450 (4-hydroxy-9-cis-retinoate) | H+ + NADPH + O2 + 4-hydroxy-9-cis-retinoate → 4-oxo-9-cis-retinoate + 2 H2O + NADP+ | cytosol | 1.14.-.- | CYP2C9 or CYP2C8 or CYP3A4 or CYP26C1 | 11911845, 14532297
MAR06668: glucuronosyltransferase (4-oxo-9-cis-retinoate) | 4-oxo-9-cis-retinoate + UDP-glucuronate ⇌ 4-oxo-9-cis-retinoyl-beta-glucuronide + UDP | cytosol | 2.4.1.17 | UGT2B10 or UGT2A3 or UGT2B28 or UGT3A1 or UGT2B4 or UGT1A6 or UGT3A2 or UGT2B7 or UGT2A1 or UGT2B15 or UGT2B17 or UGT2B11 or UGT1A5 or UGT1A9 or UGT1A1 or UGT1A8 or UGT1A10 or UGT1A3 or UGT1A7 or UGT1A4 | 8295481
MAR06670: 4-oxo-9-cis-retinoate reduction | 4-oxo-9-cis-retinoate + H+ + NADPH ⇌ 9-cis-4-oxo-13,14-dihydro-retinoate + NADP+ | cytosol | 1.1.1.- | HTATIP2 or MDH1B or RDH12 or CBR4 or CTBP1 or RDH13 or BDH2 or HSD11B1L or SDR9C7 or SDR16C5 or HSD11B2 or SDR42E2 or SDR42E1 or WWOX or AKR1C1 or ADH5 or AKR1B10 or HSD17B11 or AKR1C4 or HSD17B8 or AKR1B15 or RDH14 | 12117568
MAR06666: glucuronosyltransferase (9-cis-retinoate) | 9-cis-retinoate + UDP-glucuronate → 9-cis-retinoyl-beta-D-glucuronide + UDP | cytosol | 2.4.1.17 | UGT2B10 or UGT2A3 or UGT2B28 or UGT3A1 or UGT2B4 or UGT1A6 or UGT3A2 or UGT2B7 or UGT2A1 or UGT2B15 or UGT2B17 or UGT2B11 or UGT1A5 or UGT1A9 or UGT1A1 or UGT1A8 or UGT1A10 or UGT1A3 or UGT1A7 or UGT1A4 | 8295481
MAR06675: retinal dehydrogenase (13-cis-retinal) | 13-cis-retinal + H2O + NAD+ ⇌ 13-cis-retinoate + 2 H+ + NADH | cytosol | 1.2.1.36 | ALDH1A2 or ALDH1A1 | 10559215, 11007799
MAR06679: glucuronosyltransferase (13-cis-retinoate) | 13-cis-retinoate + UDP-glucuronate → 13-cis-retinoyl-glucuronide + UDP | cytosol | 2.4.1.17 | UGT2B10 or UGT2A3 or UGT2B28 or UGT3A1 or UGT2B4 or UGT1A6 or UGT3A2 or UGT2B7 or UGT2A1 or UGT2B15 or UGT2B17 or UGT2B11 or UGT1A5 or UGT1A9 or UGT1A1 or UGT1A8 or UGT1A10 or UGT1A3 or UGT1A7 or UGT1A4 | 10702251
MAR06681: cytochrome P450 (13-cis-retinoate) | 13-cis-retinoate + H+ + NADPH + O2 → H2O + NADP+ + 4-hydroxy-13-cis-retinoate | cytosol | 1.14.-.- | CYP3A4 or CYP2C8 or CYP3A7 or CYP2C9 or CYP2B6 or CYP2C19 or CYP3A5 or CYP26A1 or CYP26C1 | 11911845, 20421446, 25039756, 29476041
MAR20197: cytochrome P450 (4-hydroxy-13-cis-retinoate) | H+ + NADPH + O2 + 4-hydroxy-13-cis-retinoate → 4-oxo-13-cis-retinoate + 2 H2O + NADP+ | cytosol | 1.14.-.- | CYP3A4 or CYP2C8 or CYP3A5 or CYP2C19 or CYP2B6 or CYP2C9 | 11911845, 25039756
MAR06683: cytochrome P450 (13-cis-retinoate) | 13-cis-retinoate + H+ + NADPH + O2 → 5,6-epoxy-13-cis-retinoate + H2O + NADP+ | cytosol | 1.14.-.- | CYP26B1 | 11221542
MAR06685: glucuronosyltransferase (5,6-epoxy-13-cis-retinoate) | 5,6-epoxy-13-cis-retinoate + UDP-glucuronate → rac-5,6-epoxy-retinoyl-beta-D-glucuronide + UDP | cytosol | 2.4.1.17 | UGT2B10 or UGT2A3 or UGT2B28 or UGT3A1 or UGT2B4 or UGT1A6 or UGT3A2 or UGT2B7 or UGT2A1 or UGT2B15 or UGT2B17 or UGT2B11 or UGT1A5 or UGT1A9 or UGT1A1 or UGT1A8 or UGT1A10 or UGT1A3 or UGT1A7 or UGT1A4 | 10702251
MAR06687: cytochrome P450 (13-cis-retinoate) | 13-cis-retinoate + H+ + NADPH + O2 → 5,8-epoxy-13-cis-retinoate + H2O + NADP+ | cytosol | 1.14.-.- | CYP26B1 | 11221542
MAR08699: 13-cis-retinal oxidation | 13-cis-retinal + H2O + NADP+ ⇌ 13-cis-retinoate + 2 H+ + NADPH | cytosol | - | - | -
MAR06676: retinal dehydrogenase (13-cis-retinal) | 13-cis-retinal + H2O + NAD+ ⇌ 13-cis-retinoate + 2 H+ + NADH | endoplasmic reticulum | 1.2.1.36 | ALDH1A2 or ALDH1A1 | 10559215, 11007799
MAR06680: glucuronosyltransferase (13-cis-retinoate) | 13-cis-retinoate + UDP-glucuronate → 13-cis-retinoyl-beta-D-glucuronide + UDP | endoplasmic reticulum | 2.4.1.17 | UGT2B10 or UGT2A3 or UGT2B28 or UGT3A1 or UGT2B4 or UGT1A6 or UGT3A2 or UGT2B7 or UGT2A1 or UGT2B15 or UGT2B17 or UGT2B11 or UGT1A5 or UGT1A9 or UGT1A1 or UGT1A8 or UGT1A10 or UGT1A3 or UGT1A7 or UGT1A4 | 10702251
MAR06682: cytochrome P450 (13-cis-retinoate) | 13-cis-retinoate + H+ + NADPH + O2 → H2O + NADP+ + 4-hydroxy-13-cis-retinoate | endoplasmic reticulum | 1.14.-.- | CYP3A4 or CYP2C8 or CYP3A7 or CYP2C9 or CYP2B6 or CYP2C19 or CYP3A5 or CYP26A1 or CYP26C1 | 11911845, 20421446, 25039756, 29476041
MAR20198: cytochrome P450 (4-hydroxy-13-cis-retinoate) | H+ + NADPH + O2 + 4-hydroxy-13-cis-retinoate → 4-oxo-13-cis-retinoate + 2 H2O + NADP+ | endoplasmic reticulum | 1.14.-.- | CYP3A4 or CYP2C8 or CYP3A5 or CYP2C19 or CYP2B6 or CYP2C9 | 11911845, 25039756
MAR06684: cytochrome P450 (13-cis-retinoate) | 13-cis-retinoate + H+ + NADPH + O2 → 5,6-epoxy-13-cis-retinoate + H2O + NADP+ | endoplasmic reticulum | 1.14.-.- | CYP26B1 | 11221542
MAR06686: glucuronosyltransferase (5,6-epoxy-13-cis-retinoate) | 5,6-epoxy-13-cis-retinoate + UDP-glucuronate → rac-5,6-epoxy-retinoyl-beta-D-glucuronide + UDP | endoplasmic reticulum | 2.4.1.17 | UGT2B10 or UGT2A3 or UGT2B28 or UGT3A1 or UGT2B4 or UGT1A6 or UGT3A2 or UGT2B7 or UGT2A1 or UGT2B15 or UGT2B17 or UGT2B11 or UGT1A5 or UGT1A9 or UGT1A1 or UGT1A8 or UGT1A10 or UGT1A3 or UGT1A7 or UGT1A4 | 10702251
MAR08717: glucuronosyltransferase (13-cis-retinoate) | 13-cis-retinoate + UDP-glucuronate → 13-cis-retinoyl-glucuronide + UDP | endoplasmic reticulum | 2.4.1.17 | UGT1A1 or UGT1A8 or UGT1A10 | -
MAR06677: cytochrome P450 (13-cis-retinal) | 13-cis-retinal + H+ + NADPH + O2 → 4-OH-13-cis-retinal + H2O + NADP+ | cytosol | 1.14.-.- | CYP26A1 | 9647871
MAR06678: cytochrome P450 (13-cis-retinal) | 13-cis-retinal + H+ + NADPH + O2 → 4-OH-13-cis-retinal + H2O + NADP+ | endoplasmic reticulum | 1.14.-.- | CYP26A1 | 9647871
MAR06692: A2PE-H2 to A2PE conversion | A2PE-H2 + FAD ⇌ A2PE + FADH2 | cytosol | - | - | -
MAR06693: A2PE hydrolysis | A2PE + H2O ⇌ H+ + N-retinylidene-N-retinylethanolamine + phosphatidate-LD-PE pool | cytosol | - | - | -
MAR06694: N-retinylidene-N-retinylethanolamine to iso-A2E(13-cis) conversion | N-retinylidene-N-retinylethanolamine ⇌ iso-A2E(13-cis) | cytosol | - | - | 10852960, 11756445, 11756445
MAR06695: N-retinylidene-N-retinylethanolamine to iso-A2E(11-cis) conversion | N-retinylidene-N-retinylethanolamine ⇌ iso-A2E(11-cis) | cytosol | - | - | 11756445, 10852960
MAR06697: N-retinylidene-N-retinylethanolamine to iso-A2E(9-cis) conversion | N-retinylidene-N-retinylethanolamine ⇌ iso-A2E(9-cis) | cytosol | - | - | 10852960, 11756445
MAR06699: N-retinylidene-N-retinylethanolamine to iso-A2E(9,13-di-cis) conversion | N-retinylidene-N-retinylethanolamine ⇌ iso-A2E(9,13-di-cis) | cytosol | - | - | 11756445, 10852960, 11756445
MAR08697: beta-carotene:oxygen 15,15'-oxidoreductase (bond-cleaving) | beta-carotene + O2 → 2 retinal | cytosol | 3.1.6.14 | BCO1 | -
MAR20001 | NAD+ + retinol → H+ + NADH + retinal | nucleus | 1.1.1.105 | ADH4 | -
MAR20011 | H2O + NAD+ + retinal → 2 H+ + NADH + retinoate | nucleus | 1.2.1.36 | ALDH1A3 | -
MAR20003 | 9-cis-retinol + NAD+ → 9-cis-retinal + H+ + NADH | nucleus | 1.1.1.315 | ADH4 | -
MAR20007 | 20-HETE + NAD+ → H+ + NADH + 20-oxo-(5Z,8Z,11Z,14Z)-eicosatetraenoate | nucleus | 1.1.1.105 | ADH4 | -
MAR20005 | H2O + NAD+ + 20-oxo-(5Z,8Z,11Z,14Z)-eicosatetraenoate → 2 H+ + NADH + (5Z,8Z,11Z,14Z)-eicosatetraenedioate | nucleus | 1.1.1.105 | ADH4 | -
MAR20008 | 20-HETE + NAD+ → H+ + NADH + 20-oxo-(5Z,8Z,11Z,14Z)-eicosatetraenoate | cytosol | 1.1.1.- | ADH4 or ADH5 | -
MAR20006 | H2O + NAD+ + 20-oxo-(5Z,8Z,11Z,14Z)-eicosatetraenoate → 2 H+ + NADH + (5Z,8Z,11Z,14Z)-eicosatetraenedioate | cytosol | 1.1.1.- | ADH4 or ADH5 | -